Peptidoglycan biosynthesis in Campylobacter jejuni subsp. jejuni M1
Subsystem of 645464.3 (emmamglass/PATHGENN), a genome-scale metabolic model of Campylobacter jejuni subsp. jejuni M1. It holds 6 reactions and 8 genes.
The model file names no subsystems; reactions are grouped by the subsystem or pathway that their identifiers have in BiGG, VMH, KEGG or MetaCyc, so a group may be only a fragment of its pathway.
The model names genes by KEGG entries, such as cju:C8J_0194. These are probably homologs, not this organism's own genes.

1. Undecaprenyl-diphosphate phosphohydrolase (rxn03901_c), EC 3.6.1.27
   Bactoprenyl diphosphate + H2O -> Undecaprenylphosphate + Phosphate + 2 H+  (cytosol)
   Genes: cju:C8J_0194 or psed:DM292_00360

2. Udpmurac(Oyl-L-Ala-D-Gamma-Glu-L-Lys-D-Ala-D-Ala):Undecaprenyl-Phosphate Phospho-N-Acetylmuramoyl-Pentapeptide-Transferase (rxn03903_c), EC 2.7.8.13
   UDPMurAc(oyl-L-Ala-D-gamma-Glu-L-Lys-D-Ala-D-Ala) + Undecaprenylphosphate <-> MurAc(oyl-L-Ala-D-gamma-Glu-L-Lys-D-Ala-D-Ala)-diphospho- undecaprenol + UMP  (cytosol)
   Genes: cju:C8J_0408

3. Udp-N-Acetylmuramoyl-L-Alanyl-Gamma-D-Glutamyl-Meso-2,6-Diaminopimeloyl-D-Alanyl-D-Alanine:Undecaprenyl-Phosphate Phospho-N-Acetylmuramoyl-Pentapeptide-Transferase (rxn03904_c), EC 2.7.8.13
   UDP-N-acetylmuramoyl-L-alanyl-D-glutamyl-6-carboxy-L-lysyl-D-alanyl- D-alanine + Undecaprenylphosphate <-> Undecaprenyl-diphospho-N-acetylmuramoyl-L-alanyl-D-glutamyl-meso-2-6-diaminopimeloyl-D-alanyl-D-alanine + UMP  (cytosol)
   Genes: cju:C8J_0408

4. Udp-N-Acetyl-D-Glucosamine:Undecaprenyl-Diphospho-N-Acetylmuramoyl-L-Alanyl-Gamma-D-Glutamyl-Meso-2,6-Diaminopimeloyl-D-Alanyl-D-Alanine 4-Beta-N-Acetylglucosaminlytransferase (rxn03408_c), EC 2.4.1.227
   Undecaprenyl-diphospho-N-acetylmuramoyl-L-alanyl-D-glutamyl-meso-2-6-diaminopimeloyl-D-alanyl-D-alanine + UDP-N-acetylglucosamine <-> Undecaprenyl-diphospho-N-acetylmuramoyl--N-acetylglucosamine-L-ala-D-glu-meso-2-6-diaminopimeloyl-D-ala-D-ala + UDP  (cytosol)
   Genes: cju:C8J_0976 or lxy:O159_16300

5. Udp-N-Acetyl-D-Glucosamine:N-Acetyl-Alpha-D-Muramyl(Oyl-L-Ala-Gamma-D-Glu-L-Lys-D-Ala-D-Ala)-Diphosphoundecaprenol 4-Beta-N-Acetylglucosaminlytransferase (rxn03933_c), EC 2.4.1.227
   UDP-N-acetylglucosamine + MurAc(oyl-L-Ala-D-gamma-Glu-L-Lys-D-Ala-D-Ala)-diphospho- undecaprenol <-> Undecaprenyl-diphospho-N-acetylmuramoyl-(N-acetylglucosamine)-L-alanyl-gamma-D-glutamyl-L-lysyl-D-alanyl-D-alanine + UDP  (cytosol)
   Genes: cju:C8J_0976 or lxy:O159_16300

6. Udp-N-Acetylmuramoyl-L-Alanyl-D-Glutamyl-L-Lysine:Alanyl-D-Alanine Ligase (Adp-Forming) (rxn03140_c), EC 6.3.2.10
   UDP-N-acetylmuramoyl-L-alanyl-D-glutamyl-L-lysine + ATP + Ala-Ala <-> UDP-N-acetylmuramoyl-L-alanyl-D-glutamyl-L-lysyl-D-alanyl-D-alanine + ADP + Phosphate + H+  (cytosol)
   Genes: kim:G3T16_04170 or hmo:HM1_1592 or cjm:CJM1_0771